Carbon fixation pathways in prokaryotes in Persephonella marina (strain DSM 14350 / EX-H1)
Subsystem of Path2Models BMID000000140410, a genome-scale metabolic model of Persephonella marina (strain DSM 14350 / EX-H1). It holds 26 reactions and 54 genes.
The model assigns no subsystems; reactions are grouped by the KEGG pathway of their KEGG reaction, so a group may be only a fragment of its pathway. Arrows are two-way because the pipeline did not curate directions.

- ADP + phosphate + succinyl-CoA(5-) <=> CoA + succinate(2-) + ATP in the intracellular. Succinate:CoA ligase (ADP-forming) (EC 6.2.1.4, 6.2.1.5), encoded by PERMA_1133 or PERMA_1134.
- H(+) + succinate(2-) + FAD <=> H(+) + FADH2 + fumarate(2-) in the intracellular. Succinate:(acceptor) oxidoreductase (EC 1.3.5.1, 1.3.99.1), encoded by PERMA_0359 or PERMA_1387 or PERMA_1746.
- H2O + fumarate(2-) <=> (S)-malate in the intracellular. (S)-malate hydro-lyase (fumarate-forming) (EC 4.2.1.2), encoded by PERMA_1131 or PERMA_1132 or MetaCyc_GIZP_1131_MONOMER.
- H(+) + NADH(2-) + oxaloacetate <=> NAD(+) + (S)-malate in the intracellular. (S)-malate:NAD+ oxidoreductase (EC 1.1.1.299, 1.1.1.37, 1.1.1.38), encoded by PERMA_1130 or MetaCyc_GIZP_1129_MONOMER.
- succinyl-CoA(5-) + (S)-malate <=> (S)-malyl-CoA + succinate(2-) in the intracellular. succinyl-CoA:malate CoA-transferase (EC 2.8.3.-), encoded by PERMA_1133 or PERMA_1134.
- acetyl-CoA(4-) + glyoxylate <=> (S)-malyl-CoA in the intracellular. (3S)-3-carboxy-3-hydroxypropanoyl-CoA glyoxylate-lyase (acetyl-CoA-forming) (EC 4.1.3.24), no gene assigned.
- H(+) + NADH(2-) + (6R)-5,10-methylenetetrahydrofolate <=> 5-methyltetrahydrofolate(2-) + NAD(+) in the intracellular. 5-methyltetrahydrofolate:NAD+ oxidoreductase (EC 1.5.1.20), encoded by PERMA_0068 or MetaCyc_GIZP_68_MONOMER.
- H2O + cis-aconitate(3-) <=> isocitrate(3-) in the intracellular. isocitrate hydro-lyase (cis-aconitate-forming) (EC 4.2.1.3), encoded by PERMA_1441.
- CO(2) + 2-oxoglutarate + NADPH <=> NADP(+) + isocitrate(3-) in the intracellular. Isocitrate:NADP+ oxidoreductase (decarboxylating) (EC 1.1.1.42), encoded by PERMA_1716.
- (6R)-5,10-methylenetetrahydrofolate + NADP(+) <=> (6R)-5,10-methenyltetrahydrofolate + NADPH in the intracellular. 5,10-methylenetetrahydrofolate:NADP+ oxidoreductase (EC 1.5.1.5), encoded by PERMA_1712 or MetaCyc_GIZP_1710_MONOMER.
- H2O + (6R)-5,10-methenyltetrahydrofolate <=> H(+) + 10-formyltetrahydrofolate(2-) in the intracellular. 5,10-Methenyltetrahydrofolate 5-hydrolase (decyclizing) (EC 3.5.4.9, 6.3.4.3), encoded by PERMA_1712 or MetaCyc_GIZP_1710_MONOMER.
- ATP + formate + (6S)-5,6,7,8-tetrahydrofolate <=> 10-formyltetrahydrofolate(2-) + ADP + phosphate in the intracellular. Formate:tetrahydrofolate ligase (ADP-forming) (EC 3.5.4.9, 6.3.4.3), encoded by PERMA_0010 or PERMA_1489 or PERMA_1500.
- formate + NADP(+) <=> CO(2) + NADPH in the intracellular. formate:NADP+ oxidoreductase (EC 1.2.1.2, 1.2.1.43), encoded by PERMA_0576.
- H(+) + CO(2) + reduced ferredoxin + acetyl-CoA(4-) <=> CoA + oxidized ferredoxin + pyruvate in the intracellular. pyruvate:ferredoxin 2-oxidoreductase (CoA-acetylating) (EC 1.2.7.-, 1.2.7.1), encoded by PERMA_0528 or PERMA_0529 or PERMA_0530 or PERMA_0531 or PERMA_0560 or MetaCyc_GIZP_527_MONOMER or MetaCyc_GIZP_528_MONOMER or MetaCyc_GIZP_529_MONOMER or MetaCyc_GIZP_530_MONOMER.
- 2 H(+) + CO(2) + 2 reduced ferredoxin + succinyl-CoA(5-) <=> CoA + 2 oxidized ferredoxin + 2-oxoglutarate in the intracellular. 2-oxoglutarate:ferredoxin oxidoreductase (decarboxylating) (EC 1.2.7.3), encoded by PERMA_1135 or PERMA_1136 or PERMA_0560.
- CO(2) + reduced ferredoxin <=> oxidized ferredoxin + H2O + carbon monoxide(1+) in the intracellular. carbon-monoxide,water:ferredoxin oxidoreductase (EC 1.2.7.4), encoded by PERMA_0106.
- pyruvate + ATP + bicarbonate <=> H(+) + oxaloacetate + ADP + phosphate in the intracellular. Pyruvate:carbon-dioxide ligase (ADP-forming) (EC 6.4.1.1), encoded by PERMA_0625 or PERMA_1635.
- CoA + citrate + ATP <=> acetyl-CoA(4-) + oxaloacetate + ADP + phosphate in the intracellular. acetyl-CoA:oxaloacetate C-acetyltransferase [(pro-S)-carboxymethyl-forming, ADP-phosphorylating] (EC 2.3.3.8, 4.1.3.6), encoded by PERMA_1714 or PERMA_1715 or PERMA_1040 or PERMA_1528 or MetaCyc_GIZP_1712_MONOMER or MetaCyc_GIZP_1713_MONOMER.
- diphosphate(3-) + AMP + acetyl-CoA(4-) <=> CoA + acetate + ATP in the intracellular. Acetate:CoA ligase (AMP-forming) (EC 6.2.1.1), encoded by PERMA_0597 or PERMA_0836 or MetaCyc_GIZP_596_MONOMER or MetaCyc_GIZP_835_MONOMER.
- acetyl phosphate(2-) + ADP <=> acetate + ATP in the intracellular. ATP:acetate phosphotransferase (EC 2.7.2.1, 2.7.2.15), encoded by MetaCyc_GIZP_1488_MONOMER.
- H(+) + malonyl-CoA(5-) + ADP + phosphate <=> acetyl-CoA(4-) + ATP + bicarbonate in the intracellular. Acetyl-CoA:carbon-dioxide ligase (ADP-forming) (EC 6.4.1.2), encoded by PERMA_0043 or PERMA_1083 or PERMA_1507 or PERMA_1848.
- acetyl-CoA(4-) + oxaloacetate <=> (3S)-citryl-CoA(6-) in the intracellular. (3S)-citryl-CoA oxaloacetate-lyase (acetyl-CoA-forming) (EC 4.1.3.34), no gene assigned.
- CoA + citrate + ATP <=> (3S)-citryl-CoA(6-) + ADP + phosphate in the intracellular. Citrate:CoA ligase (ADP-forming) (EC 6.2.1.18), encoded by MetaCyc_GIZP_1133_MONOMER.
- CoA + acetyl phosphate(2-) <=> acetyl-CoA(4-) + phosphate in the intracellular. acetyl-CoA:phosphate acetyltransferase (EC 2.3.1.8), no gene assigned.
- H2O + pyruvate + ATP <=> 2 H(+) + AMP + phosphoenolpyruvate + phosphate in the intracellular. ATP:pyruvate,water phosphotransferase (EC 2.7.9.2), encoded by PERMA_0568 or PERMA_0022 or MetaCyc_GIZP_567_MONOMER.
- H2O + cis-aconitate(3-) <=> citrate in the intracellular. citrate hydro-lyase (cis-aconitate-forming) (EC 4.2.1.3, 4.2.1.4), encoded by PERMA_1441 or MetaCyc_GIZP_1440_MONOMER.